AGORA2 Escherichia coli KTE180: Fluorobenzoate degradation
Organism: Escherichia coli KTE180
3 reactions and 1 gene.

reaction | equation | compartment | EC | gene rule | PMID
3-fluorocyclohexadiene-cis,cis-1,2-diol-1-carboxylate:NAD+oxidoreductase (decarboxylating) | 3-Fluorocyclohexadiene-cis,cis-1,2-diol-1-carboxylate + NAD+ -> 3-Fluorocatechol + CO2 + NADH | cytosol | - | WP_000347625.1 | -
4-fluorocyclohexadiene-cis,cis-1,2-diol-1-carboxylate:NAD+oxidoreductase (decarboxylating) | 4-Fluorocyclohexadiene-cis,cis-1,2-diol-1-carboxylate + NAD+ <-> 4-Fluorocatechol + CO2 + NADH | cytosol | - | WP_000347625.1 | -
5-Fluorocyclohexadiene-cis,cis-1,2-diol-1-carboxylate:NAD+oxidoreductase (decarboxylating) | 5-Fluorocyclohexadiene-cis,cis-1,2-diol-1-carboxylate + NAD+ <-> 4-Fluorocatechol + CO2 + NADH | cytosol | - | WP_000347625.1 | -